Pathway: Metabolic pathways - Thiocapsa bogorovii (part 3 of 7)
KEGG pathway tbog01100
Organism: Thiocapsa bogorovii (Prokaryotes > Bacteria > other Gammaproteobacteria > Thiocapsa)
Projected from a reference pathway through KEGG orthologs, so not all of it need apply to this organism.

Lycopene biosynthesis, geranylgeranyl-PP => lycopene (module M00097, complete in this genome)
5. 9,15,9'-tricis-zeta-Carotene <=> 9,9'-dicis-zeta-Carotene. Reaction R09655. No gene is listed for this step.
6. 9,9'-dicis-zeta-Carotene <=> 7,9,9'-tricis-Neurosporene. Reaction R09656. No gene is listed for this step.
7. 7,9,9'-tricis-Neurosporene <=> 7,9,7',9'-tetracis-Lycopene. Reaction R09658. No gene is listed for this step.
8. 7,9,7',9'-tetracis-Lycopene <=> Lycopene. Reaction R07512. No gene is listed for this step.
9. From the product of step 2: 15-cis-Phytoene <=> all-trans-Phytofluene. 15-cis-Phytoene + Acceptor <=> all-trans-Phytofluene + Reduced acceptor (R09692, EC 1.3.99.28, 1.3.99.29, 1.3.99.31). Catalysed by phytoene desaturase: LT988_15485.
10. all-trans-Phytofluene <=> all-trans-zeta-Carotene. all-trans-Phytofluene + Acceptor <=> all-trans-zeta-Carotene + Reduced acceptor (R04787, EC 1.3.99.28, 1.3.99.29, 1.3.99.31). Catalysed by phytoene desaturase: LT988_15485.
11. all-trans-zeta-Carotene <=> all-trans-Neurosporene. all-trans-zeta-Carotene + Reduced acceptor + Oxygen <=> all-trans-Neurosporene + 2 H2O + Acceptor (R04798, EC 1.3.99.26, 1.3.99.28, 1.3.99.31). Catalysed by phytoene desaturase: LT988_15485.
12. all-trans-Neurosporene <=> Lycopene. all-trans-Neurosporene + Reduced acceptor + Oxygen <=> Lycopene + Acceptor + 2 H2O (R04800, EC 1.3.99.26, 1.3.99.31). Catalysed by phytoene desaturase: LT988_15485.

Pyrimidine deoxyribonucleotide biosynthesis, UDP => dTTP (module M00938, complete in this genome)
1. UDP <=> dUDP. Reaction R02018 (LT988_04745, LT988_19930, LT988_02970), as in step 7 of module M00053.
2. dUDP <=> dUTP. Reaction R02331 (ndk), as in step 8 of module M00053.
3. dUTP <=> dUMP. dUTP + H2O <=> dUMP + Diphosphate (R02100, EC 3.6.1.23). Catalysed by dUTP diphosphatase: dut (LT988_13270).
4. dUMP <=> dTMP. dUMP + 5,10-Methylenetetrahydrofolate <=> Dihydrofolate + dTMP (R02101, EC 2.1.1.45). Catalysed by thymidylate synthase: LT988_06570.
5. dTMP <=> dTDP. ATP + dTMP <=> ADP + dTDP (R02094, EC 2.7.4.9). Catalysed by dTMP kinase: tmk (LT988_23690).
6. dTDP <=> dTTP. ATP + dTDP <=> ADP + dTTP (R02093, EC 2.7.4.6). Catalysed by nucleoside-diphosphate kinase: ndk.

Spirilloxanthin biosynthesis, bacteria, lycopene => spirilloxanthin (module M01039, complete in this genome)
1. Lycopene <=> 1-Hydroxy-1,2-dihydrolycopene. Lycopene + H2O <=> 1-Hydroxy-1,2-dihydrolycopene (R07519, EC 4.2.1.131). Catalysed by carotenoid 1,2-hydratase: LT988_08930.
2. 1-Hydroxy-1,2-dihydrolycopene <=> 3,4-Dehydrorhodopin. 1-Hydroxy-1,2-dihydrolycopene + Acceptor <=> 3,4-Dehydrorhodopin + Reduced acceptor (R07520, EC 1.3.99.27). Catalysed by 1-hydroxycarotenoid 3,4-desaturase: crtI (LT988_08925).
3. 3,4-Dehydrorhodopin <=> Anhydrorhodovibrin. 3,4-Dehydrorhodopin + S-Adenosyl-L-methionine <=> Anhydrorhodovibrin + S-Adenosyl-L-homocysteine (R07521, EC 2.1.1.210). Catalysed by demethylspheroidene O-methyltransferase: LT988_08915.
4. Anhydrorhodovibrin <=> Rhodovibrin. Anhydrorhodovibrin + H2O <=> Rhodovibrin (R07522, EC 4.2.1.131). Catalysed by carotenoid 1,2-hydratase: LT988_08930.
5. Rhodovibrin <=> Hydroxyspirilloxanthin (R07523, EC 1.3.99.27). Catalysed by 1-hydroxycarotenoid 3,4-desaturase: crtI.
6. Hydroxyspirilloxanthin <=> Spirilloxanthin. Hydroxyspirilloxanthin + S-Adenosyl-L-methionine <=> Spirilloxanthin + S-Adenosyl-L-homocysteine (R07524, EC 2.1.1.210). Catalysed by demethylspheroidene O-methyltransferase: LT988_08915.

Guanine ribonucleotide biosynthesis, IMP => GDP,GTP (module M00050, complete in this genome)
1. IMP <=> Xanthosine 5'-phosphate. IMP + NAD+ + H2O <=> Xanthosine 5'-phosphate + NADH + H+ (R01130, EC 1.1.1.205). Catalysed by IMP dehydrogenase: guaB (LT988_08735).
2. Xanthosine 5'-phosphate <=> GMP. ATP + Xanthosine 5'-phosphate + Ammonia <=> AMP + Diphosphate + GMP (R01230, EC 6.3.5.2). Catalysed by GMP synthase (glutamine-hydrolysing): guaA (LT988_08740). Alternatively: ATP + Xanthosine 5'-phosphate + L-Glutamine + H2O <=> AMP + Diphosphate + GMP + L-Glutamate (R01231, EC 6.3.5.2). Catalysed by GMP synthase (glutamine-hydrolysing): guaA.
3. GMP <=> GDP. ATP + GMP <=> ADP + GDP (R00332, EC 2.7.4.8). Catalysed by guanylate kinase: gmk (LT988_13350).
4. GDP <=> GTP. ATP + GDP <=> ADP + GTP (R00330, EC 2.7.4.6). Catalysed by nucleoside-diphosphate kinase: ndk.

Pyrimidine ribonucleotide biosynthesis, UMP => UDP/UTP,CDP/CTP (module M00052, complete in this genome)
1. UMP <=> UDP. ATP + UMP <=> ADP + UDP (R00158, EC 2.7.4.22). Catalysed by uridylate kinase: pyrH (LT988_04345).
2. UDP <=> UTP. ATP + UDP <=> ADP + UTP (R00156, EC 2.7.4.6). Catalysed by nucleoside-diphosphate kinase: ndk.
3. UTP <=> CTP. ATP + UTP + Ammonia <=> ADP + Orthophosphate + CTP (R00571, EC 6.3.4.2). Catalysed by CTP synthase: LT988_19105. Alternatively: ATP + UTP + L-Glutamine + H2O <=> ADP + Orthophosphate + CTP + L-Glutamate (R00573, EC 6.3.4.2). Catalysed by CTP synthase: LT988_19105.
4. CTP <=> CDP. ATP + CDP <=> ADP + CTP (R00570, EC 2.7.4.6). Catalysed by nucleoside-diphosphate kinase: ndk.

NAD biosynthesis, aspartate => quinolinate => NAD (module M00115, complete in this genome)
1. L-Aspartate <=> Iminoaspartate. L-Aspartate + Oxygen <=> Iminoaspartate + Hydrogen peroxide (R00481, EC 1.4.3.16). Catalysed by L-aspartate oxidase: nadB (LT988_02865).
2. Iminoaspartate <=> Quinolinate. Quinolinate + 2 H2O + Orthophosphate <=> Iminoaspartate + Glycerone phosphate (R04292, EC 2.5.1.72). Catalysed by quinolinate synthase: nadA (LT988_00605).
3. Quinolinate <=> Nicotinate D-ribonucleotide. Nicotinate D-ribonucleotide + Diphosphate + CO2 <=> Quinolinate + 5-Phospho-alpha-D-ribose 1-diphosphate (R03348, EC 2.4.2.19). Catalysed by nicotinate-nucleotide pyrophosphorylase (carboxylating): nadC (LT988_09390).
4. Nicotinate D-ribonucleotide <=> Deamino-NAD+. ATP + Nicotinate D-ribonucleotide <=> Diphosphate + Deamino-NAD+ (R03005, EC 2.7.7.18). Catalysed by nicotinate-nucleotide adenylyltransferase: nadD (LT988_14905).
5. Deamino-NAD+ <=> NAD+. ATP + Deamino-NAD+ + L-Glutamine + H2O <=> AMP + Diphosphate + NAD+ + L-Glutamate (R00257, EC 6.3.5.1). Catalysed by NAD+ synthase (glutamine-hydrolysing): LT988_08450.

Coenzyme A biosynthesis, pantothenate => CoA (module M00120, complete in this genome)
1. Pantothenate <=> D-4'-Phosphopantothenate. ATP + Pantothenate <=> ADP + D-4'-Phosphopantothenate (R03018, EC 2.7.1.33). Catalysed by type III pantothenate kinase: LT988_09040.
2. D-4'-Phosphopantothenate <=> (R)-4'-Phosphopantothenoyl-L-cysteine. CTP + D-4'-Phosphopantothenate + L-Cysteine <=> CMP + Diphosphate + (R)-4'-Phosphopantothenoyl-L-cysteine (R04231, EC 6.3.2.5). Catalysed by phosphopantothenoylcysteine decarboxylase / phosphopantothenate---cysteine ligase: coaBC (LT988_13265).
3. (R)-4'-Phosphopantothenoyl-L-cysteine <=> Pantetheine 4'-phosphate. (R)-4'-Phosphopantothenoyl-L-cysteine <=> Pantetheine 4'-phosphate + CO2 (R03269, EC 4.1.1.36). Catalysed by phosphopantothenoylcysteine decarboxylase / phosphopantothenate---cysteine ligase: coaBC.
4. Pantetheine 4'-phosphate <=> Dephospho-CoA. ATP + Pantetheine 4'-phosphate <=> Diphosphate + Dephospho-CoA (R03035, EC 2.7.7.3). Catalysed by pantetheine-phosphate adenylyltransferase: coaD (LT988_12320).
5. Dephospho-CoA <=> CoA. ATP + Dephospho-CoA <=> ADP + CoA (R00130, EC 2.7.1.24). Catalysed by dephospho-CoA kinase: coaE (LT988_16625).

Biotin biosynthesis, pimeloyl-ACP/CoA => biotin (module M00123, complete in this genome)
1. Pimeloyl-[acyl-carrier protein] <=> 8-Amino-7-oxononanoate. Pimeloyl-[acyl-carrier protein] + L-Alanine <=> 8-Amino-7-oxononanoate + Acyl-carrier protein + CO2 (R10124, EC 2.3.1.47). Catalysed by 8-amino-7-oxononanoate synthase: bioF (LT988_01430).
2. New starting compound: Pimeloyl-CoA <=> 8-Amino-7-oxononanoate. Pimeloyl-CoA + L-Alanine <=> 8-Amino-7-oxononanoate + CoA + CO2 (R03210, EC 2.3.1.47). Catalysed by 8-amino-7-oxononanoate synthase: bioF.
3. 8-Amino-7-oxononanoate <=> 7,8-Diaminononanoate. S-Adenosyl-L-methionine + 8-Amino-7-oxononanoate <=> S-Adenosyl-4-methylthio-2-oxobutanoate + 7,8-Diaminononanoate (R03231, EC 2.6.1.62). Catalysed by adenosylmethionine---8-amino-7-oxononanoate aminotransferase: bioA (LT988_23530).
4. 7,8-Diaminononanoate <=> Dethiobiotin. ATP + 7,8-Diaminononanoate + CO2 <=> ADP + Orthophosphate + Dethiobiotin (R03182, EC 6.3.3.3). Catalysed by dethiobiotin synthetase: bioD (LT988_01445).
5. Dethiobiotin <=> Biotin. Dethiobiotin + Sulfur donor + 2 S-Adenosyl-L-methionine + 2 e- + 2 H+ <=> Biotin + 2 L-Methionine + 2 5'-Deoxyadenosine (R01078, EC 2.8.1.6). Catalysed by biotin synthase: bioB (LT988_00535).

Molybdenum cofactor biosynthesis, GTP => molybdenum cofactor (module M00880, complete in this genome)
1. GTP <=> (8S)-3',8-Cyclo-7,8-dihydroguanosine 5'-triphosphate. GTP + S-Adenosyl-L-methionine + Reduced acceptor <=> (8S)-3',8-Cyclo-7,8-dihydroguanosine 5'-triphosphate + 5'-Deoxyadenosine + L-Methionine + Acceptor (R09394, EC 4.1.99.22). Catalysed by GTP 3',8-cyclase: moaA (LT988_19430).
2. (8S)-3',8-Cyclo-7,8-dihydroguanosine 5'-triphosphate <=> Precursor Z. (8S)-3',8-Cyclo-7,8-dihydroguanosine 5'-triphosphate + H2O <=> Precursor Z + Diphosphate (R11372, EC 4.6.1.17). Catalysed by cyclic pyranopterin monophosphate synthase: moaC (LT988_14075).
3. Precursor Z <=> Molybdopterin. Precursor Z + 2 Thiocarboxy-[sulfur-carrier protein] <=> Molybdopterin + 2 Sulfur-carrier protein (R09395, EC 2.8.1.12). Catalysed by molybdopterin synthase catalytic subunit: moaE (LT988_12390).
4. Molybdopterin <=> Adenylated molybdopterin. ATP + Molybdopterin <=> Diphosphate + Adenylated molybdopterin (R09726, EC 2.7.7.75). Catalysed by molybdopterin adenylyltransferase: moaB (LT988_22955).
5. Adenylated molybdopterin <=> Molybdoenzyme molybdenum cofactor. Adenylated molybdopterin + Molybdate <=> Molybdoenzyme molybdenum cofactor + AMP + H2O (R09735, EC 2.10.1.1). Catalysed by molybdopterin molybdotransferase: LT988_22950.

Adenine ribonucleotide biosynthesis, IMP => ADP,ATP (module M00049, complete in this genome)
1. IMP <=> N6-(1,2-Dicarboxyethyl)-AMP. GTP + IMP + L-Aspartate <=> GDP + Orthophosphate + N6-(1,2-Dicarboxyethyl)-AMP (R01135, EC 6.3.4.4). Catalysed by adenylosuccinate synthase: LT988_23620.
2. N6-(1,2-Dicarboxyethyl)-AMP <=> AMP. N6-(1,2-Dicarboxyethyl)-AMP <=> Fumarate + AMP (R01083, EC 4.3.2.2). Catalysed by adenylosuccinate lyase: purB.
3. AMP <=> ADP. ATP + AMP <=> 2 ADP (R00127, EC 2.7.4.3). Catalysed by adenylate kinase: adk (LT988_18945).
4. ADP <=> ATP. ATP + NDP <=> ADP + Nucleoside triphosphate (R00331, EC 2.7.4.6). Catalysed by nucleoside-diphosphate kinase: ndk.

CMP-KDO biosynthesis, ribulose-5P => CMP-KDO (module M00063, complete in this genome)
1. D-Ribulose 5-phosphate <=> D-Arabinose 5-phosphate. D-Arabinose 5-phosphate <=> D-Ribulose 5-phosphate (R01530, EC 5.3.1.13). Catalysed by arabinose-5-phosphate isomerase: LT988_13990.
2. D-Arabinose 5-phosphate <=> 3-Deoxy-D-manno-octulosonate 8-phosphate. 3-Deoxy-D-manno-octulosonate 8-phosphate + Orthophosphate <=> Phosphoenolpyruvate + D-Arabinose 5-phosphate + H2O (R03254, EC 2.5.1.55). Catalysed by 2-dehydro-3-deoxyphosphooctonate aldolase (KDO 8-P synthase): kdsA (LT988_19110).
3. 3-Deoxy-D-manno-octulosonate 8-phosphate <=> 3-Deoxy-D-manno-octulosonate. 3-Deoxy-D-manno-octulosonate 8-phosphate + H2O <=> 3-Deoxy-D-manno-octulosonate + Orthophosphate (R03350, EC 3.1.3.45). Catalysed by 3-deoxy-D-manno-octulosonate 8-phosphate phosphatase (KDO 8-P phosphatase): kdsC (LT988_13995).
4. 3-Deoxy-D-manno-octulosonate <=> CMP-3-deoxy-D-manno-octulosonate. CTP + 3-Deoxy-D-manno-octulosonate <=> Diphosphate + CMP-3-deoxy-D-manno-octulosonate (R03351, EC 2.7.7.38). Catalysed by 3-deoxy-manno-octulosonate cytidylyltransferase (CMP-KDO synthetase): kdsB (LT988_17840).

Isoleucine biosynthesis, pyruvate => 2-oxobutanoate (module M00535, complete in this genome)
1. Pyruvate <=> (R)-2-Methylmalate. Acetyl-CoA + Pyruvate + H2O <=> (R)-2-Methylmalate + CoA (R07399, EC 2.3.3.21). Catalysed by (R)-citramalate synthase: LT988_16690.
2. (R)-2-Methylmalate <=> 2-Methylmaleate. (R)-2-Methylmalate <=> 2-Methylmaleate + H2O (R03896, EC 4.2.1.35). Catalysed by 3-isopropylmalate/(R)-2-methylmalate dehydratase large subunit: leuC (LT988_21350); 3-isopropylmalate/(R)-2-methylmalate dehydratase small subunit: leuD (LT988_21355).
3. 2-Methylmaleate <=> D-erythro-3-Methylmalate. 2-Methylmaleate + H2O <=> D-erythro-3-Methylmalate (R03898, EC 4.2.1.35). Catalysed by 3-isopropylmalate/(R)-2-methylmalate dehydratase large subunit: leuC; 3-isopropylmalate/(R)-2-methylmalate dehydratase small subunit: leuD.
4. D-erythro-3-Methylmalate <=> 2-Oxobutanoate. 2-Oxobutanoate + CO2 + NADH + H+ <=> D-erythro-3-Methylmalate + NAD+ (R00994, EC 1.1.1.85). Catalysed by 3-isopropylmalate dehydrogenase: leuB (LT988_21360).

Glycine cleavage system (module M00621, complete in this genome)
1. Glycine + Lipoylprotein <=> [Protein]-S8-aminomethyldihydrolipoyllysine + CO2 (R03425, EC 1.4.4.2). Catalysed by glycine cleavage system P protein (glycine dehydrogenase) subunit 1: gcvPA (LT988_14860); glycine cleavage system P protein (glycine dehydrogenase) subunit 2: gcvPB (LT988_14850).
2. [Protein]-S8-aminomethyldihydrolipoyllysine + Tetrahydrofolate <=> Dihydrolipoylprotein + 5,10-Methylenetetrahydrofolate + Ammonia (R04125, EC 2.1.2.10). Catalysed by glycine cleavage system T protein (aminomethyltransferase): gcvT (LT988_14870).
3. Dihydrolipoylprotein <=> Lipoylprotein. Dihydrolipoylprotein + NAD+ <=> Lipoylprotein + NADH + H+ (R03815, EC 1.8.1.4). Catalysed by dihydrolipoyl dehydrogenase: LT988_05285, LT988_13640, lpdA.
4. From the substrate of step 2: Glycine + Tetrahydrofolate <=> Ammonia + 5,10-Methylenetetrahydrofolate. Glycine + Tetrahydrofolate + NAD+ <=> 5,10-Methylenetetrahydrofolate + Ammonia + CO2 + NADH + H+ (R01221, EC 1.4.1.27). Catalysed by glycine cleavage system P protein (glycine dehydrogenase) subunit 1: gcvPA; glycine cleavage system P protein (glycine dehydrogenase) subunit 2: gcvPB; dihydrolipoyl dehydrogenase: LT988_05285, LT988_13640, lpdA; glycine cleavage system T protein (aminomethyltransferase): gcvT; glycine cleavage system H protein: gcvH (LT988_14865).

Leucine biosynthesis, 2-oxoisovalerate => 2-oxoisocaproate (module M00432, complete in this genome)
1. 3-Methyl-2-oxobutanoic acid + Acetyl-CoA <=> alpha-Isopropylmalate. alpha-Isopropylmalate + CoA <=> Acetyl-CoA + 3-Methyl-2-oxobutanoic acid + H2O (R01213, EC 2.3.3.13). Catalysed by 2-isopropylmalate synthase: leuA (LT988_00780), LT988_09370.
2. alpha-Isopropylmalate => (2R,3S)-3-Isopropylmalate. alpha-Isopropylmalate <=> 2-Isopropylmaleate + H2O (R03968, EC 4.2.1.33). Catalysed by 3-isopropylmalate/(R)-2-methylmalate dehydratase large subunit: leuC; 3-isopropylmalate/(R)-2-methylmalate dehydratase small subunit: leuD. Then: (2R,3S)-3-Isopropylmalate <=> 2-Isopropylmaleate + H2O (R04001, EC 4.2.1.33). Catalysed by 3-isopropylmalate/(R)-2-methylmalate dehydratase large subunit: leuC; 3-isopropylmalate/(R)-2-methylmalate dehydratase small subunit: leuD.
3. (2R,3S)-3-Isopropylmalate <=> 4-Methyl-2-oxopentanoate. (2R,3S)-3-Isopropylmalate + NAD+ <=> (2S)-2-Isopropyl-3-oxosuccinate + NADH + H+ (R04426, EC 1.1.1.85). Catalysed by 3-isopropylmalate dehydrogenase: leuB. Then: 4-Methyl-2-oxopentanoate + CO2 <=> (2S)-2-Isopropyl-3-oxosuccinate (R01652). Non-enzymatic.

Fatty acid biosynthesis, initiation (module M00082, complete in this genome)
1. Acetyl-CoA <=> Malonyl-CoA. ATP + Acetyl-CoA + HCO3- <=> ADP + Orthophosphate + Malonyl-CoA (R00742, EC 6.4.1.2). Catalysed by acetyl-CoA carboxylase, biotin carboxylase subunit: accC (LT988_10400); acetyl-CoA carboxylase carboxyl transferase subunit alpha: accA (LT988_08690); acetyl-CoA carboxylase carboxyl transferase subunit beta: accD (LT988_21395); acetyl-CoA carboxylase biotin carboxyl carrier protein: accB (LT988_10395).
2. Malonyl-CoA <=> Malonyl-[acyl-carrier protein]. Malonyl-CoA + Acyl-carrier protein <=> CoA + Malonyl-[acyl-carrier protein] (R01626, EC 2.3.1.39). Catalysed by [acyl-carrier-protein] S-malonyltransferase: fabD (LT988_23660).
3. From the substrate of step 1: Acetyl-CoA <=> Acetyl-[acyl-carrier protein]. Reaction R01624. No gene is listed for this step.
4. Acetyl-[acyl-carrier protein] + Malonyl-[acyl-carrier protein] <=> Acetoacetyl-[acp]. Reaction R04355 (LT988_23125, fabF), as in step 1 of module M00083.
* Alternative to steps 3-4: Acetyl-CoA + Malonyl-[acyl-carrier protein] <=> Acetoacetyl-[acp]. Acetyl-CoA + Malonyl-[acyl-carrier protein] <=> Acetoacetyl-[acp] + CoA + CO2 (R10707, EC 2.3.1.180). Catalysed by 3-oxoacyl-[acyl-carrier-protein] synthase III: LT988_23655.

Dissimilatory sulfate reduction, sulfate => H2S (module M00596, complete in this genome)
1. Sulfate <=> Adenylyl sulfate. ATP + Sulfate <=> Diphosphate + Adenylyl sulfate (R00529, EC 2.7.7.4). Catalysed by sulfate adenylyltransferase: sat (LT988_21940).
2. Adenylyl sulfate <=> Sulfite. AMP + Sulfite + FAD <=> Adenylyl sulfate + FADH2 (R08553, EC 1.8.99.2). Catalysed by adenylylsulfate reductase, subunit A: aprA (LT988_00210); adenylylsulfate reductase, subunit B: aprB (LT988_00215).
3. Sulfite <=> Protein-trisulfide. Protein-trisulfide + NAD+ + 3 H2O <=> Protein dithiol + Sulfite + NADH + H+ (R00861, EC 1.8.1.22). Catalysed by dissimilatory sulfite reductase alpha subunit: dsrA (LT988_06665); dissimilatory sulfite reductase beta subunit: dsrB (LT988_06660); dissimilatory sulfite reductase flavoprotein subunit: LT988_06625.
4. Protein-trisulfide <=> Hydrogen sulfide. Hydrogen sulfide + Protein dithiol + 2 p-Benzoquinone <=> Protein-trisulfide + 2 Hydroquinone (R13227, EC 1.8.5.10). Catalysed by [DsrC]-trisulfide reductase subunit M: LT988_06635; [DsrC]-trisulfide reductase subunit K: LT988_06630; [DsrC]-trisulfide reductase subunit J: LT988_06620; [DsrC]-trisulfide reductase subunit O: LT988_06615; [DsrC]-trisulfide reductase subunit P: nrfD (LT988_06610).

Pyruvate oxidation, pyruvate => acetyl-CoA (module M00307, complete in this genome)
1. Pyruvate + Thiamin diphosphate => 2-(alpha-Hydroxyethyl)thiamine diphosphate. Pyruvate + Thiamin diphosphate <=> 2-(alpha-Hydroxyethyl)thiamine diphosphate + CO2 (R00014, EC 1.2.4.1, 2.2.1.6). Catalysed by pyruvate dehydrogenase E1 component: aceE (LT988_22730); acetolactate synthase I/II/III large subunit: ilvB, LT988_22930; acetolactate synthase I/III small subunit: ilvN.
2. 2-(alpha-Hydroxyethyl)thiamine diphosphate + Enzyme N6-(lipoyl)lysine <=> [Dihydrolipoyllysine-residue acetyltransferase] S-acetyldihydrolipoyllysine + Thiamin diphosphate (R03270, EC 1.2.4.1). Catalysed by pyruvate dehydrogenase E1 component: aceE.
3. [Dihydrolipoyllysine-residue acetyltransferase] S-acetyldihydrolipoyllysine => Acetyl-CoA + Enzyme N6-(dihydrolipoyl)lysine. Acetyl-CoA + Enzyme N6-(dihydrolipoyl)lysine <=> CoA + [Dihydrolipoyllysine-residue acetyltransferase] S-acetyldihydrolipoyllysine (R02569, EC 2.3.1.12). Catalysed by pyruvate dehydrogenase E2 component (dihydrolipoyllysine-residue acetyltransferase): aceF (LT988_22725).
* Alternative to steps 1-3: Pyruvate <=> Acetyl-CoA. Pyruvate + CoA + NAD+ <=> Acetyl-CoA + CO2 + NADH + H+ (R00209, EC 1.2.1.104). Catalysed by pyruvate dehydrogenase E1 component: aceE; dihydrolipoyl dehydrogenase: LT988_05285, LT988_13640, lpdA; pyruvate dehydrogenase E2 component (dihydrolipoyllysine-residue acetyltransferase): aceF. Alternatively: 2 Reduced ferredoxin + Acetyl-CoA + CO2 + 2 H+ <=> 2 Oxidized ferredoxin + Pyruvate + CoA (R01196, EC 1.2.7.1, 1.2.7.11). Catalysed by pyruvate ferredoxin oxidoreductase alpha subunit: LT988_13555; pyruvate ferredoxin oxidoreductase beta subunit: LT988_13560; pyruvate ferredoxin oxidoreductase gamma subunit: LT988_13550; 2-oxoglutarate/2-oxoacid ferredoxin oxidoreductase subunit alpha: LT988_18060; 2-oxoglutarate/2-oxoacid ferredoxin oxidoreductase subunit beta: LT988_18065; pyruvate-ferredoxin/flavodoxin oxidoreductase: LT988_24065, nifJ (LT988_24180). Alternatively: Pyruvate + CoA + Oxidized flavodoxin <=> Acetyl-CoA + CO2 + Reduced flavodoxin (R10866, EC 1.2.8.1). Catalysed by pyruvate-ferredoxin/flavodoxin oxidoreductase: LT988_24065, nifJ.
4. Enzyme N6-(dihydrolipoyl)lysine <=> Enzyme N6-(lipoyl)lysine. Reaction R07618 (LT988_05285, LT988_13640, lpdA), as in step 6 of module M00009.

dTDP-L-Rha biosynthesis, Glc-1P => dTDP-L-Rha (module M00793, complete in this genome)
1. D-Glucose 1-phosphate <=> dTDP-glucose. dTTP + D-Glucose 1-phosphate <=> Diphosphate + dTDP-glucose (R02328, EC 2.7.7.24). Catalysed by glucose-1-phosphate thymidylyltransferase: rfbA (LT988_09495).
2. dTDP-glucose <=> dTDP-4-oxo-6-deoxy-D-glucose. dTDP-glucose <=> dTDP-4-oxo-6-deoxy-D-glucose + H2O (R06513, EC 4.2.1.46). Catalysed by dTDP-glucose 4,6-dehydratase: rfbB (LT988_09500).
3. dTDP-4-oxo-6-deoxy-D-glucose <=> dTDP-4-dehydro-beta-L-rhamnose (R06514, EC 5.1.3.13). Catalysed by dTDP-4-dehydrorhamnose 3,5-epimerase: rfbC (LT988_09490), LT988_16760.
4. dTDP-4-dehydro-beta-L-rhamnose <=> dTDP-L-rhamnose. dTDP-L-rhamnose + NADP+ <=> dTDP-4-dehydro-beta-L-rhamnose + NADPH + H+ (R02777, EC 1.1.1.133). Catalysed by dTDP-4-dehydrorhamnose reductase: rfbD (LT988_09485).

Glycogen biosynthesis, glucose-1P => glycogen/starch (module M00854, complete in this genome)
1. D-Glucose 1-phosphate <=> UDP-glucose. UTP + D-Glucose 1-phosphate <=> Diphosphate + UDP-glucose (R00289, EC 2.7.7.9). Catalysed by UTP--glucose-1-phosphate uridylyltransferase: galU (LT988_08510), galU (LT988_24830).
2. UDP-glucose <=> Amylose. Reaction R00292. No gene is listed for this step.
3. From the substrate of step 1: D-Glucose 1-phosphate <=> ADP-glucose. ATP + D-Glucose 1-phosphate <=> Diphosphate + ADP-glucose (R00948, EC 2.7.7.27). Catalysed by glucose-1-phosphate adenylyltransferase: LT988_06580, glgC (LT988_12420), glgC (LT988_21615).
4. ADP-glucose <=> Amylose. ADP-glucose + Amylose <=> ADP + Amylose (R02421, EC 2.4.1.21). Catalysed by starch synthase: LT988_02420, glgA (LT988_04455), LT988_15850.
5. Amylose <=> Starch (R02110, EC 2.4.1.18). Catalysed by 1,4-alpha-glucan branching enzyme: glgB (LT988_12415).

Lipoic acid biosynthesis, plants and bacteria, octanoyl-ACP => dihydrolipoyl-E2/H (module M00881, complete in this genome)
1. Octanoyl-[acp] <=> [Lipoyl-carrier protein E2]-N6-octanoyl-L-lysine. Octanoyl-[acp] + Lipoyl-carrier protein E2 <=> [Lipoyl-carrier protein E2]-N6-octanoyl-L-lysine + Acyl-carrier protein (R12427, EC 2.3.1.181). Catalysed by lipoyl(octanoyl) transferase: lipB (LT988_10605).
2. [Lipoyl-carrier protein E2]-N6-octanoyl-L-lysine <=> Enzyme N6-(dihydrolipoyl)lysine. [Lipoyl-carrier protein E2]-N6-octanoyl-L-lysine + [Fe-S] cluster scaffold protein carrying a [4Fe-4S]2+ cluster + 2 S-Adenosyl-L-methionine + 2 Reduced [2Fe-2S] ferredoxin + 8 H+ <=> Enzyme N6-(dihydrolipoyl)lysine + [Fe-S] cluster scaffold protein + 2 Hydrogen sulfide + 4 Fe2+ + 2 L-Methionine + 2 5'-Deoxyadenosine + 2 Oxidized [2Fe-2S] ferredoxin (R12423, EC 2.8.1.8). Catalysed by lipoyl synthase: lipA (LT988_08830).
3. From the substrate of step 1: Octanoyl-[acp] <=> [Glycine cleavage system H]-N6-octanoyl-L-lysine. Octanoyl-[acp] + Glycine cleavage system H <=> [Glycine cleavage system H]-N6-octanoyl-L-lysine + Acyl-carrier protein (R12428, EC 2.3.1.181). Catalysed by lipoyl(octanoyl) transferase: lipB.
4. [Glycine cleavage system H]-N6-octanoyl-L-lysine <=> Dihydrolipoylprotein. [Glycine cleavage system H]-N6-octanoyl-L-lysine + [Fe-S] cluster scaffold protein carrying a [4Fe-4S]2+ cluster + 2 S-Adenosyl-L-methionine + 2 Reduced [2Fe-2S] ferredoxin + 8 H+ <=> Dihydrolipoylprotein + [Fe-S] cluster scaffold protein + 2 Hydrogen sulfide + 4 Fe2+ + 2 L-Methionine + 2 5'-Deoxyadenosine + 2 Oxidized [2Fe-2S] ferredoxin (R12424, EC 2.8.1.8). Catalysed by lipoyl synthase: lipA.

UDP-GalNAcA biosynthesis, UDP-GlcNAc => UDP-GalNAcA (module M01036, complete in this genome)
1. UDP-N-acetyl-alpha-D-glucosamine <=> UDP-N-acetyl-2-amino-2-deoxy-D-glucuronate. UDP-N-acetyl-alpha-D-glucosamine + 2 NAD+ + H2O <=> UDP-N-acetyl-2-amino-2-deoxy-D-glucuronate + 2 NADH + 2 H+ (R00421, EC 1.1.1.136). Catalysed by UDP-N-acetyl-D-glucosamine/UDP-N-acetyl-D-galactosamine dehydrogenase: LT988_23925.
2. UDP-N-acetyl-2-amino-2-deoxy-D-glucuronate <=> UDP-N-acetyl-D-galactosaminuronic acid (R08706, EC 5.1.3.45). Catalysed by UDP-N-acetylglucosamine/UDP-N-acetyl-alpha-D-glucosaminouronate 4-epimerase: tviC (LT988_19590).
3. From the substrate of step 1: UDP-N-acetyl-alpha-D-glucosamine <=> UDP-N-acetyl-D-galactosamine (R00418, EC 5.1.3.7). Catalysed by UDP-N-acetylglucosamine/UDP-N-acetyl-alpha-D-glucosaminouronate 4-epimerase: tviC.
4. UDP-N-acetyl-D-galactosamine <=> UDP-N-acetyl-D-galactosaminuronic acid. UDP-N-acetyl-D-galactosamine + 2 NAD+ + H2O <=> UDP-N-acetyl-D-galactosaminuronic acid + 2 NADH + 2 H+ (R06894, EC 1.1.1.-). Catalysed by UDP-N-acetyl-D-glucosamine/UDP-N-acetyl-D-galactosamine dehydrogenase: LT988_23925.

Serine biosynthesis, glycerate-3P => serine (module M00020, complete in this genome)
1. 3-Phospho-D-glycerate <=> 3-Phosphonooxypyruvate. 3-Phospho-D-glycerate + NAD+ <=> 3-Phosphonooxypyruvate + NADH + H+ (R01513, EC 1.1.1.95). Catalysed by D-3-phosphoglycerate dehydrogenase / 2-oxoglutarate reductase: LT988_20610.
2. 3-Phosphonooxypyruvate <=> O-Phospho-L-serine. O-Phospho-L-serine + 2-Oxoglutarate <=> 3-Phosphonooxypyruvate + L-Glutamate (R04173, EC 2.6.1.52). Catalysed by phosphoserine aminotransferase: serC (LT988_20605).
3. O-Phospho-L-serine <=> L-Serine. O-Phospho-L-serine + H2O <=> L-Serine + Orthophosphate (R00582, EC 3.1.3.3). Catalysed by phosphoserine phosphatase: serB (LT988_16550).

C10-C20 isoprenoid biosynthesis, bacteria (module M00364, complete in this genome)
1. Dimethylallyl diphosphate + Isopentenyl diphosphate <=> Geranyl diphosphate. Dimethylallyl diphosphate + Isopentenyl diphosphate <=> Diphosphate + Geranyl diphosphate (R01658, EC 2.5.1.1). Catalysed by geranylgeranyl diphosphate synthase, type II: ispA (LT988_02480), LT988_08920.
2. Geranyl diphosphate + Isopentenyl diphosphate <=> trans,trans-Farnesyl diphosphate. Geranyl diphosphate + Isopentenyl diphosphate <=> Diphosphate + trans,trans-Farnesyl diphosphate (R02003, EC 2.5.1.10). Catalysed by geranylgeranyl diphosphate synthase, type II: ispA, LT988_08920.
3. trans,trans-Farnesyl diphosphate + Isopentenyl diphosphate <=> Geranylgeranyl diphosphate. trans,trans-Farnesyl diphosphate + Isopentenyl diphosphate <=> Diphosphate + Geranylgeranyl diphosphate (R02061, EC 2.5.1.29). Catalysed by geranylgeranyl diphosphate synthase, type II: ispA, LT988_08920.

Proline biosynthesis, glutamate => proline (module M00015, complete in this genome)
1. L-Glutamate <=> L-Glutamyl 5-phosphate. ATP + L-Glutamate <=> ADP + L-Glutamyl 5-phosphate (R00239, EC 2.7.2.11). Catalysed by glutamate 5-kinase: proB (LT988_16590).
2. L-Glutamyl 5-phosphate <=> L-Glutamate 5-semialdehyde. L-Glutamate 5-semialdehyde + Orthophosphate + NADP+ <=> L-Glutamyl 5-phosphate + NADPH + H+ (R03313, EC 1.2.1.41). Catalysed by glutamate-5-semialdehyde dehydrogenase: LT988_14900.
3. L-Glutamate 5-semialdehyde <=> (S)-1-Pyrroline-5-carboxylate. L-Glutamate 5-semialdehyde <=> (S)-1-Pyrroline-5-carboxylate + H2O (R03314). Non-enzymatic.
4. (S)-1-Pyrroline-5-carboxylate <=> L-Proline. L-Proline + NADP+ <=> (S)-1-Pyrroline-5-carboxylate + NADPH + H+ (R01251, EC 1.5.1.2). Catalysed by pyrroline-5-carboxylate reductase: proC (LT988_13310).

Phosphatidylethanolamine (PE) biosynthesis, PA => PS => PE (module M00093, complete in this genome)
1. Phosphatidate <=> CDP-diacylglycerol. CTP + Phosphatidate <=> Diphosphate + CDP-diacylglycerol (R01799, EC 2.7.7.41). Catalysed by phosphatidate cytidylyltransferase: LT988_04330.
2. CDP-diacylglycerol <=> Phosphatidylserine. CDP-diacylglycerol + L-Serine <=> CMP + Phosphatidylserine (R01800, EC 2.7.8.8). Catalysed by CDP-diacylglycerol---serine O-phosphatidyltransferase: pssA (LT988_09415).
3. Phosphatidylserine <=> Phosphatidylethanolamine. Phosphatidylserine <=> Phosphatidylethanolamine + CO2 (R02055, EC 4.1.1.65). Catalysed by phosphatidylserine decarboxylase: asd (LT988_08165).

Arginine biosynthesis, ornithine => arginine (module M00844, complete in this genome)
1. Carbamoyl phosphate + L-Ornithine <=> L-Citrulline. Carbamoyl phosphate + L-Ornithine <=> Orthophosphate + L-Citrulline (R01398, EC 2.1.3.3). Catalysed by ornithine carbamoyltransferase: argF (LT988_10140).
2. L-Citrulline + L-Aspartate <=> N-(L-Arginino)succinate. ATP + L-Citrulline + L-Aspartate <=> AMP + Diphosphate + N-(L-Arginino)succinate (R01954, EC 6.3.4.5). Catalysed by argininosuccinate synthase: LT988_16730.
3. N-(L-Arginino)succinate <=> L-Arginine + Fumarate. N-(L-Arginino)succinate <=> Fumarate + L-Arginine (R01086, EC 4.3.2.1). Catalysed by argininosuccinate lyase: argH (LT988_11430).

GDP-Man biosynthesis, Fru-6P => GDP-Man (module M01000, complete in this genome)
1. D-Fructose 6-phosphate <=> D-Mannose 6-phosphate. D-Mannose 6-phosphate <=> D-Fructose 6-phosphate (R00772, EC 5.3.1.8). Catalysed by mannose-1-phosphate guanylyltransferase / mannose-6-phosphate isomerase: LT988_04815.
2. D-Mannose 6-phosphate <=> D-Mannose 1-phosphate (R01818, EC 5.4.2.8). Catalysed by phosphomannomutase: LT988_14055; phosphomannomutase / phosphoglucomutase: LT988_13275.
3. D-Mannose 1-phosphate <=> GDP-mannose. GTP + D-Mannose 1-phosphate <=> Diphosphate + GDP-mannose (R00885, EC 2.7.7.13). Catalysed by mannose-1-phosphate guanylyltransferase: LT988_19810; mannose-1-phosphate guanylyltransferase / mannose-6-phosphate isomerase: LT988_04815.

Glutathione biosynthesis, glutamate => glutathione (module M00118, complete in this genome)
1. L-Glutamate <=> gamma-L-Glutamyl-L-cysteine. ATP + L-Glutamate + L-Cysteine <=> ADP + Orthophosphate + gamma-L-Glutamyl-L-cysteine (R00894, EC 6.3.2.2). Catalysed by glutamate---cysteine ligase: gshA (LT988_08410).
2. gamma-L-Glutamyl-L-cysteine <=> Glutathione. ATP + gamma-L-Glutamyl-L-cysteine + Glycine <=> ADP + Orthophosphate + Glutathione (R00497, EC 6.3.2.3). Catalysed by glutathione synthase: gshB (LT988_10985).

Phosphate acetyltransferase-acetate kinase pathway, acetyl-CoA => acetate (module M00579, complete in this genome)
1. Acetyl-CoA <=> Acetyl phosphate. Acetyl-CoA + Orthophosphate <=> CoA + Acetyl phosphate (R00230, EC 2.3.1.8). Catalysed by phosphate acetyltransferase: pta (LT988_13745).
2. Acetyl phosphate <=> Acetate. ATP + Acetate <=> ADP + Acetyl phosphate (R00315, EC 2.7.2.1). Catalysed by acetate kinase: LT988_13750.

CAM (Crassulacean acid metabolism), light (module M00169, complete in this genome)
1. (S)-Malate <=> Pyruvate + CO2. (S)-Malate + NADP+ <=> Pyruvate + CO2 + NADPH + H+ (R00216, EC 1.1.1.40). Catalysed by malate dehydrogenase (oxaloacetate-decarboxylating)(NADP+): LT988_16390, LT988_21850, LT988_23015.
2. Pyruvate <=> Phosphoenolpyruvate. ATP + Pyruvate + Orthophosphate <=> AMP + Phosphoenolpyruvate + Diphosphate (R00206, EC 2.7.9.1). Catalysed by pyruvate, orthophosphate dikinase: ppdK (LT988_18775).

GDP-L-Fuc biosynthesis, GDP-Man => GDP-L-Fuc (module M01016, complete in this genome)
1. GDP-mannose <=> GDP-4-dehydro-6-deoxy-D-mannose. GDP-mannose <=> GDP-4-dehydro-6-deoxy-D-mannose + H2O (R00888, EC 4.2.1.47). Catalysed by GDPmannose 4,6-dehydratase: gmd (LT988_19525).
2. GDP-4-dehydro-6-deoxy-D-mannose <=> GDP-L-fucose. GDP-L-fucose + NADP+ <=> GDP-4-dehydro-6-deoxy-D-mannose + NADPH + H+ (R05692, EC 1.1.1.271). Catalysed by GDP-L-fucose synthase: LT988_19520.

UDP-GlcA/GalA biosynthesis, UDP-Glc => UDP-GlcA => UDP-GalA (module M00999, complete in this genome)
1. UDP-glucose <=> UDP-glucuronate. UDP-glucose + H2O + 2 NAD+ <=> UDP-glucuronate + 2 NADH + 2 H+ (R00286, EC 1.1.1.22). Catalysed by UDPglucose 6-dehydrogenase: LT988_20355.
2. UDP-glucuronate <=> UDP-D-galacturonate (R01385, EC 5.1.3.6). Catalysed by UDP-glucuronate 4-epimerase: LT988_01875.

beta-Oxidation (module M00087, partly present)
1. Palmitoyl-CoA <=> trans-Hexadec-2-enoyl-CoA. Palmitoyl-CoA + FAD <=> trans-Hexadec-2-enoyl-CoA + FADH2 (R01279, EC 1.3.99.-). Catalysed by acyl-CoA dehydrogenase: LT988_04765.
2. trans-Hexadec-2-enoyl-CoA <=> (S)-3-Hydroxyhexadecanoyl-CoA. (S)-3-Hydroxyhexadecanoyl-CoA <=> trans-Hexadec-2-enoyl-CoA + H2O (R04738, EC 4.2.1.17). Catalysed by 3-hydroxyacyl-CoA dehydrogenase / enoyl-CoA hydratase / 3-hydroxybutyryl-CoA epimerase: LT988_04775.
3. (S)-3-Hydroxyhexadecanoyl-CoA <=> 3-Oxopalmitoyl-CoA. (S)-3-Hydroxyhexadecanoyl-CoA + NAD+ <=> 3-Oxopalmitoyl-CoA + NADH + H+ (R04737, EC 1.1.1.35). Catalysed by 3-hydroxyacyl-CoA dehydrogenase / enoyl-CoA hydratase / 3-hydroxybutyryl-CoA epimerase: LT988_04775.
4. 3-Oxopalmitoyl-CoA <=> Tetradecanoyl-CoA + Acetyl-CoA. Reaction R03991. No gene is listed for this step.
5. Tetradecanoyl-CoA <=> trans-Tetradec-2-enoyl-CoA. Tetradecanoyl-CoA + FAD <=> trans-Tetradec-2-enoyl-CoA + FADH2 (R03990, EC 1.3.99.-). Catalysed by acyl-CoA dehydrogenase: LT988_04765.
6. trans-Tetradec-2-enoyl-CoA <=> (S)-3-Hydroxytetradecanoyl-CoA. (S)-3-Hydroxytetradecanoyl-CoA <=> trans-Tetradec-2-enoyl-CoA + H2O (R04740, EC 4.2.1.17). Catalysed by 3-hydroxyacyl-CoA dehydrogenase / enoyl-CoA hydratase / 3-hydroxybutyryl-CoA epimerase: LT988_04775.
7. (S)-3-Hydroxytetradecanoyl-CoA <=> 3-Oxotetradecanoyl-CoA. (S)-3-Hydroxytetradecanoyl-CoA + NAD+ <=> 3-Oxotetradecanoyl-CoA + NADH (R04739, EC 1.1.1.35). Catalysed by 3-hydroxyacyl-CoA dehydrogenase / enoyl-CoA hydratase / 3-hydroxybutyryl-CoA epimerase: LT988_04775.
8. 3-Oxotetradecanoyl-CoA <=> Lauroyl-CoA + Acetyl-CoA. Reaction R03858. No gene is listed for this step.
9. Lauroyl-CoA <=> 2-trans-Dodecenoyl-CoA. Lauroyl-CoA + FAD <=> 2-trans-Dodecenoyl-CoA + FADH2 (R03857, EC 1.3.99.-). Catalysed by acyl-CoA dehydrogenase: LT988_04765.
